e_coli_core_EB (brsynth/AMN_refactor): genome-scale metabolic model of Escherichia coli str. K-12 substr. MG1655
File e_coli_core_EB.xml in the GitHub repository brsynth/AMN_refactor.

The model has 154 reactions, 72 metabolites and 136 genes. Metabolites by compartment: cytosol 52, extracellular space 20.
The model file names no subsystems; reactions are grouped by the subsystem or pathway that their identifiers have in BiGG, VMH, KEGG or MetaCyc, so a group may be only a fragment of its pathway.

Subsystems (reactions, genes):
- Exchange and demand reactions: 38, 0
- Transport, extracellular: 28, 13
- Glycolysis / Gluconeogenesis: 19, 21
- Pentose phosphate pathway: 14, 11
- Citric Acid Cycle: 14, 13
- Pyruvate metabolism: 11, 17
- Oxidative Phosphorylation: 8, 37
- Anaplerotic Reactions: 6, 7
- Transport: 5, 14
- Glutamate metabolism: 5, 8
- Biomass and maintenance functions: 2, 0
- Nucleotide Salvage Pathway: 2, 1
- C4 photosynthetic carbon assimilation cycle, NADP-ME type: 2, 0

Biomass reaction Biomass Objective Function with GAM: 1.496 3-Phospho-D-glycerate + 3.7478 Acetyl-CoA + 59.81 ATP + 0.361 D-Erythrose 4-phosphate + 0.0709 D-Fructose 6-phosphate + 0.129 Glyceraldehyde 3-phosphate + 0.205 D-Glucose 6-phosphate + 0.2557 L-Glutamine + 4.9414 L-Glutamate + 59.81 H2O + 3.547 Nicotinamide adenine dinucleotide + 13.0279 Nicotinamide adenine dinucleotide phosphate - reduced + 1.7867 Oxaloacetate + 0.5191 Phosphoenolpyruvate + 2.8328 Pyruvate + 0.8977 Alpha-D-Ribose 5-phosphate => 59.81 ADP + 4.1182 2-Oxoglutarate + 3.7478 Coenzyme A + 59.81 H+ + 3.547 Nicotinamide adenine dinucleotide - reduced + 13.0279 Nicotinamide adenine dinucleotide phosphate + 59.81 Phosphate